One subsystem of ZS_bin_17_pep (JianfengLiu1/Biohydrogen_GEMs_iMeta), a genome-scale metabolic model of an organism or community that the file does not name: 3 reactions and 2 genes.
The model file names no subsystems; reactions are grouped by the subsystem or pathway that their identifiers have in BiGG, VMH, KEGG or MetaCyc, so a group may be only a fragment of its pathway.

- D-Galactose 6-phosphate <=> D-Tagatose 6-phosphate in the cytosol. Galactose-6-phosphate isomerase, encoded by ZS_bin_17_GM000807. MetaNetX MNXR99928.
- Beta D-Galactose => D-Galactose in the cytosol. Aldose 1-epimerase (galactose) (EC 5.1.3.3), encoded by ZS_bin_17_GM000615. Rhea 28675, 28676; MetaNetX MNXR99987.
- Alpha-D-Galactose 1-phosphate + H+ + UTP <=> Diphosphate + UDPgalactose in the cytosol. Galactose 1 phosphate uridylyltransferase (EC 2.7.7.10, 2.7.7.64), no gene assigned. Rhea 14209, 14210; KEGG R00502; MetaNetX MNXR100014.

Subsystem: Galactose metabolism